Path2Models BMID000000142739: Arginine and proline metabolism
Organism: Buchnera aphidicola subsp. Acyrthosiphon pisum (strain JF99)
13 reactions and 20 genes.
The model assigns no subsystems; reactions are grouped by the KEGG pathway of their KEGG reaction, so a group may be only a fragment of its pathway. Arrows are two-way because the pipeline did not curate directions.

1. 2-(Nomega-L-arginino)succinate arginine-lyase (fumarate-forming) (MNXR782_i), EC 4.3.2.1
   L-argininium(1+) + fumarate(2-) <-> (N(omega)-L-arginino)succinate(1-)  (intracellular)
   Genes: CWS_00240 or MetaCyc_BU051_MONOMER
   KEGG R01086

2. L-Citrulline:L-aspartate ligase (AMP-forming) (MNXR783_i), EC 6.3.4.5
   H(+) + diphosphate(3-) + AMP + (N(omega)-L-arginino)succinate(1-) <-> L-citrulline zwitterion + ATP + L-aspartate(1-)  (intracellular)
   Genes: CWS_00235 or MetaCyc_BU050_MONOMER
   KEGG R01954

3. Carbamoyl-phosphate:L-ornithine carbamoyltransferase (MNXR3940_i), EC 2.1.3.3
   H(+) + L-citrulline zwitterion + phosphate <-> L-ornithinium(1+) + carbamoyl phosphate(2-)  (intracellular)
   Genes: CWS_01930 or MetaCyc_BU368_MONOMER
   KEGG R01398

4. N2-Acetyl-L-ornithine amidohydrolase (MNXR437_i), EC 3.5.1.14, 3.5.1.16
   H2O + N(2)-acetyl-L-ornithine zwitterion <-> L-ornithinium(1+) + acetate  (intracellular)
   Genes: CWS_00220 or MetaCyc_BU047_MONOMER
   KEGG R00669

5. N2-Acetyl-L-ornithine:L-glutamate N-acetyltransferase (MNXR33559_i), EC 2.3.1.35
   L-ornithinium(1+) + N-acetyl-L-glutamate(2-) <-> N(2)-acetyl-L-ornithine zwitterion + L-glutamate  (intracellular)
   Genes: CWS_00220
   KEGG R02282

6. N2-Acetyl-L-ornithine:2-oxoglutarate aminotransferase (MNXR30610_i), EC 2.6.1.11
   2-oxoglutarate + N(2)-acetyl-L-ornithine zwitterion <-> 2-acetamido-5-oxopentanoate + L-glutamate  (intracellular)
   Genes: CWS_02760 or MetaCyc_BU534_MONOMER
   KEGG R02283

7. N-acetyl-L-glutamate-5-semialdehyde:NADP+ 5-oxidoreductase (phosphrylating) (MNXR571_i), EC 1.2.1.38
   H(+) + N-acetyl-L-gamma-glutamyl phosphate(3-) + NADPH <-> 2-acetamido-5-oxopentanoate + NADP(+) + phosphate  (intracellular)
   Genes: CWS_00225 or MetaCyc_BU048_MONOMER
   KEGG R03443

8. acetyl-CoA:L-glutamate N-acetyltransferase (MNXR30582_i), EC 2.1.4.1, 2.3.1.1
   H(+) + CoA + N-acetyl-L-glutamate(2-) <-> acetyl-CoA(4-) + L-glutamate  (intracellular)
   Genes: CWS_02385 or MetaCyc_BU456_MONOMER
   KEGG R00259

9. N-acetyl-L-citrulline amidohydrolase (MNXR8886_i), EC 3.5.1.16, 3.5.1.-
   H2O + N-acetyl-L-citrullinate <-> L-citrulline zwitterion + acetate  (intracellular)
   Genes: CWS_00220
   KEGG R09107

10. S-adenosyl-L-methionine carboxy-lyase [(5-deoxy-5-adenosyl)(3-aminopropyl)methylsulfonium-forming] (MNXR484_i), EC 4.1.1.50
   H(+) + S-adenosyl-L-methionine <-> CO(2) + S-adenosylmethioninaminium  (intracellular)
   Genes: CWS_01095 or MetaCyc_BU208_MONOMER
   KEGG R00178

11. S-adenosylmethioninamine:putrescine 3-aminopropyltransferase (MNXR4892_i), EC 2.5.1.16
   H(+) + spermidine(3+) + 5'-S-methyl-5'-thioadenosine <-> putrescine + S-adenosylmethioninaminium  (intracellular)
   Genes: CWS_01100 or MetaCyc_BU209_MONOMER
   KEGG R01920

12. S-adenosylmethioninamine:spermidine 3-aminopropyltransferase (MNXR4895_i), EC 2.5.1.16, 2.5.1.22
   H(+) + 5'-S-methyl-5'-thioadenosine + spermine(4+) <-> spermidine(3+) + S-adenosylmethioninaminium  (intracellular)
   Genes: CWS_01100
   KEGG R02869

13. ATP:N-acetyl-L-glutamate 5-phosphotransferase (MNXR382_i), EC 2.7.2.8
   ATP + N-acetyl-L-glutamate(2-) <-> N-acetyl-L-gamma-glutamyl phosphate(3-) + ADP  (intracellular)
   Genes: CWS_00230 or MetaCyc_BU049_MONOMER
   KEGG R02649